Pathway: Pentose phosphate pathway - Microbacterium sp. Clip185
KEGG pathway mcli00030
Organism: Microbacterium sp. Clip185 (Prokaryotes > Bacteria > Actinomycetota > Microbacterium)
Genes are placed on KEGG's reference pathway by orthology. The organism may not use every step.
Only part of this genome's gene assignments is listed here.
Class: Metabolism > Carbohydrate metabolism

The pentose phosphate pathway is a process of glucose turnover that produces NADPH as reducing equivalents and pentoses as essential parts of nucleotides. There are two different phases in the pathway. One is irreversible oxidative phase in which glucose-6P is converted to ribulose-5P by oxidative decarboxylation, and NADPH is generated. The other is reversible non-oxidative phase in which phosphorylated sugars are interconverted to generate xylulose-5P, ribulose-5P, and ribose-5P. Phosphoribosyl pyrophosphate (PRPP) formed from ribose-5P is an activated compound used in the biosynthesis of histidine and purine/pyrimidine nucleotides. This pathway map also shows the Entner-Doudoroff pathway where 6-P-gluconate is dehydrated and then cleaved into pyruvate and glyceraldehyde-3P.

Pentose phosphate pathway, oxidative phase, glucose-6P => ribulose-5P (module M00006, partly present):
(1) beta-D-Glucose 6-phosphate => D-Glucono-1,5-lactone 6-phosphate. Reaction R02736 or R10907.
(2) D-Glucono-1,5-lactone 6-phosphate => 6-Phospho-D-gluconate. D-Glucono-1,5-lactone 6-phosphate + H2O <=> 6-Phospho-D-gluconate (R02035, EC 3.1.1.31). Catalysed by 6-phosphogluconolactonase: pgl (PQV94_08095), pgl (PQV94_13325).
(3) 6-Phospho-D-gluconate => D-Ribulose 5-phosphate. 6-Phospho-D-gluconate + NADP+ <=> D-Ribulose 5-phosphate + CO2 + NADPH + H+ (R01528, EC 1.1.1.44). Catalysed by 6-phosphogluconate dehydrogenase: gnd (PQV94_06045), gndA (PQV94_10490). Alternatively: 6-Phospho-D-gluconate + NAD+ <=> D-Ribulose 5-phosphate + CO2 + NADH + H+ (R10221, EC 1.1.1.343). Catalysed by 6-phosphogluconate dehydrogenase: gnd, gndA.

Further reactions:
  Sedoheptulose 7-phosphate + D-Glyceraldehyde 3-phosphate <=> D-Erythrose 4-phosphate + D-Fructose 6-phosphate (R08575, EC 2.2.1.2). Catalysed by transaldolase: tal (PQV94_08075).
  D-Fructose 6-phosphate <=> alpha-D-Glucose 6-phosphate. alpha-D-Glucose 6-phosphate <=> D-Fructose 6-phosphate (R13199, EC 5.3.1.9). Catalysed by glucose-6-phosphate isomerase: pgi (PQV94_10520).
  alpha-D-Glucose 6-phosphate <=> beta-D-Glucose 6-phosphate (R02739, EC 5.3.1.9). Catalysed by glucose-6-phosphate isomerase: pgi.
  2-Dehydro-3-deoxy-6-phospho-D-gluconate <=> D-Glyceraldehyde 3-phosphate + Pyruvate (R05605, EC 4.1.2.14). Catalysed by 2-dehydro-3-deoxyphosphogluconate aldolase / (4S)-4-hydroxy-2-oxoglutarate aldolase: eda (PQV94_00630).
  D-Fructose 1,6-bisphosphate => D-Fructose 6-phosphate. D-Fructose 1,6-bisphosphate + H2O <=> D-Fructose 6-phosphate + Orthophosphate (R00762, EC 3.1.3.11). Catalysed by fructose-1,6-bisphosphatase II: glpX (PQV94_10245).
  alpha-D-Glucose 6-phosphate <=> beta-D-Fructose 6-phosphate (R02740, EC 5.3.1.9). Catalysed by glucose-6-phosphate isomerase: pgi.
  alpha-D-Ribose 1-phosphate <=> D-Ribose 5-phosphate (R01057, EC 5.4.2.2). Catalysed by phosphoglucomutase: pgm (PQV94_02415).

Modules complete in this genome:
  Pentose phosphate pathway, non-oxidative phase, fructose-6P => ribose-5P (M00007)
